A KEGG organism pathway
Organism: Stenotrophomonas maltophilia JV3 (Prokaryotes > Bacteria > other Gammaproteobacteria > Stenotrophomonas)
Derived from the reference map by orthology, which does not show that the pathway is active here.

Reactions:
  L-Asparagine => L-Aspartate. L-Asparagine + H2O <=> L-Aspartate + Ammonia (R00485, EC 3.5.1.1). Catalysed by L-asparaginase: BurJV3_0724; L-asparaginase / beta-aspartyl-peptidase: BurJV3_0747.
  3-Cyano-L-alanine => gamma-Glutamyl-beta-cyanoalanine. 3-Cyano-L-alanine + L-Glutamate <=> gamma-Glutamyl-beta-cyanoalanine + H2O (R03970, EC 2.3.2.2). Catalysed by gamma-glutamyltranspeptidase / glutathione hydrolase: BurJV3_1600, BurJV3_3361.
  3-Aminopropiononitrile => gamma-Glutamyl-beta-aminopropiononitrile. 3-Aminopropiononitrile + L-Glutamate <=> gamma-Glutamyl-beta-aminopropiononitrile + H2O (R03971, EC 2.3.2.2). Catalysed by gamma-glutamyltranspeptidase / glutathione hydrolase: BurJV3_1600, BurJV3_3361.
  Dhurrin => (S)-4-Hydroxymandelonitrile. Dhurrin + H2O <=> (S)-4-Hydroxymandelonitrile + beta-D-Glucose (R10035, EC 3.2.1.21). Catalysed by beta-glucosidase: BurJV3_0360, BurJV3_2424.
  Glycine <=> L-Serine. 5,10-Methylenetetrahydrofolate + Glycine + H2O <=> Tetrahydrofolate + L-Serine (R00945, EC 2.1.2.1). Catalysed by glycine hydroxymethyltransferase: BurJV3_0586.
  Prunasin => Mandelonitrile. Prunasin + H2O <=> Mandelonitrile + D-Glucose (R02558, EC 3.2.1.21). Catalysed by beta-glucosidase: BurJV3_0360, BurJV3_2424.
  Amygdalin => Prunasin. Prunasin + D-Glucose <=> Amygdalin + H2O (R02985, EC 3.2.1.21). Catalysed by beta-glucosidase: BurJV3_0360, BurJV3_2424.
  Lotaustralin => (2R)-2-Hydroxy-2-methylbutanenitrile. Lotaustralin + H2O <=> (2R)-2-Hydroxy-2-methylbutanenitrile + beta-D-Glucose (R10039, EC 3.2.1.21). Catalysed by beta-glucosidase: BurJV3_0360, BurJV3_2424.
  Linamarin => Acetone cyanohydrin. Linamarin + H2O <=> Acetone cyanohydrin + beta-D-Glucose (R10040, EC 3.2.1.21). Catalysed by beta-glucosidase: BurJV3_0360, BurJV3_2424.

Name of this pathway: Cyanoamino acid metabolism - Stenotrophomonas maltophilia JV3
KEGG pathway buj00460
Class: Metabolism > Metabolism of other amino acids
